One subsystem of output (mishakula-group/BioEMMA_article), a genome-scale metabolic model of an organism or community that the file does not name: 22 reactions and 14 genes.

reaction | equation | compartment | EC | gene rule | PMID
methyloxaloacetate carboxy-lyase (2-oxobutanoate-forming) | H+ + Methyloxaloacetate -> CO2 + 2-Oxobutyrate | cytosol | 4.1.1.112 | BJKHBEAE_00139 | -
(S)-2-Aceto-2-hydroxybutanoate pyruvate-lyase (carboxylating) | 2-Hydroxyethyl-ThPP + 2-Oxobutyrate <-> TPP + 2-Aceto-2-hydroxybutanoate | cytosol | 2.2.1.6 | (BJKHBEAE_00532 or BJKHBEAE_01571 or BJKHBEAE_02105 or BJKHBEAE_03840) and BJKHBEAE_01572 | -
pyruvate:thiamin diphosphate acetaldehydetransferase (decarboxylating) | H+ + Pyruvate + TPP -> CO2 + 2-Hydroxyethyl-ThPP | cytosol | 2.2.1.6 | (BJKHBEAE_00532 or BJKHBEAE_01571 or BJKHBEAE_02105 or BJKHBEAE_03840) and BJKHBEAE_01572 | -
2-Acetolactate pyruvate-lyase (carboxylating) | ALCTT + TPP <-> Pyruvate + 2-Hydroxyethyl-ThPP | cytosol | 2.2.1.6 | (BJKHBEAE_00532 or BJKHBEAE_01571 or BJKHBEAE_02105 or BJKHBEAE_03840) and BJKHBEAE_01572 | -
pyruvate:pyruvate acetaldehydetransferase (decarboxylating) | H+ + 2 Pyruvate -> CO2 + ALCTT | cytosol | 2.2.1.6 | (BJKHBEAE_00532 or BJKHBEAE_01571 or BJKHBEAE_02105 or BJKHBEAE_03840) and BJKHBEAE_01572 | -
2,3-Dihydroxy-3-methylbutanoate:NADP+ oxidoreductase (isomerizing) | H+ + ALCTT + NADPH -> NADP + 2,3-Dihydroxy-isovalerate | cytosol | 1.1.1.86 | BJKHBEAE_03050 | -
2,3-Dihydroxy-3-methylbutanoate hydro-lyase | 2,3-Dihydroxy-isovalerate -> H2O + 3-Methyl-2-oxobutanoate | cytosol | 4.2.1.9 | BJKHBEAE_00138 or BJKHBEAE_02198 or BJKHBEAE_03047 or BJKHBEAE_04280 | -
L-Valine:2-oxoglutarate aminotransferase | 2-Oxoglutarate + L-Valine <-> L-Glutamate + 3-Methyl-2-oxobutanoate | cytosol | 2.6.1.6, 2.6.1.42 | BJKHBEAE_00475 or BJKHBEAE_01739 or BJKHBEAE_03046 | -
L-Leucine:2-oxoglutarate aminotransferase | 2-Oxoglutarate + L-Leucine <-> L-Glutamate + 4MOP | cytosol | 2.6.1.6, 2.6.1.42 | BJKHBEAE_00475 or BJKHBEAE_01739 or BJKHBEAE_03046 | -
L-Isoleucine:2-oxoglutarate aminotransferase | 2-Oxoglutarate + L-Isoleucine <-> L-Glutamate + 3MOP | cytosol | 2.6.1.6, 2.6.1.42 | BJKHBEAE_00475 or BJKHBEAE_01739 or BJKHBEAE_03046 | -
(R)-2,3-Dihydroxy-3-methylbutanoate:NADP+ oxidoreductase (isomerizing) | NADP + 2,3-Dihydroxy-isovalerate <-> H+ + NADPH + 2-Oxo-3-hydroxyisovalerate | cytosol | 1.1.1.86 | BJKHBEAE_03050 | -
(S)-2-Acetolactate methylmutase | (2S)-2-hydroxy-2-methyl-3-oxobutanoate <-> 2-Oxo-3-hydroxyisovalerate | cytosol | 1.1.1.86 | BJKHBEAE_03050 | -
pyruvate:2-oxobutanoate acetaldehydetransferase (decarboxylating) | H+ + Pyruvate + 2-Oxobutyrate -> CO2 + 2-Aceto-2-hydroxybutanoate | cytosol | 2.2.1.6 | (BJKHBEAE_00532 or BJKHBEAE_01571 or BJKHBEAE_02105 or BJKHBEAE_03840) and BJKHBEAE_01572 | -
(S)-2-Aceto-2-hydroxybutanoate:NADP+ oxidoreductase (isomerizing) | 2-Aceto-2-hydroxybutanoate <-> (R)-3-Hydroxy-3-methyl-2-oxopentanoate | cytosol | 1.1.1.86 | BJKHBEAE_03050 | -
(R)-2,3-Dihydroxy-3-methylpentanoate:NADP+ oxidoreductase (isomerizing) | NADP + 2,3-Dihydroxy-3-methylvalerate <-> H+ + NADPH + (R)-3-Hydroxy-3-methyl-2-oxopentanoate | cytosol | 1.1.1.86 | BJKHBEAE_03050 | -
ketol-acid reductoisomerase (2-Acetolactate) | H+ + NADPH + 2-Aceto-2-hydroxybutanoate <-> NADP + 2,3-Dihydroxy-3-methylvalerate | cytosol | 1.1.1.86 | BJKHBEAE_03050 | -
(R)-2,3-Dihydroxy-3-methylpentanoate hydro-lyase | 2,3-Dihydroxy-3-methylvalerate -> H2O + 3MOP | cytosol | 4.2.1.9 | BJKHBEAE_00138 or BJKHBEAE_02198 or BJKHBEAE_03047 or BJKHBEAE_04280 | -
dihydroxy-acid dehydratase (2,3-dihydroxy-3-methylpentanoate) | 2,3-Dihydroxy-3-methylvalerate -> H2O + (R)-2-Oxo-3-methylpentanoate | cytosol | 4.2.1.9 | BJKHBEAE_00138 or BJKHBEAE_02198 or BJKHBEAE_03047 or BJKHBEAE_04280 | -
pyruvate:pyruvate acetaldehydetransferase (decarboxylating) | H+ + 2 Pyruvate -> CO2 + (2S)-2-hydroxy-2-methyl-3-oxobutanoate | cytosol | 2.2.1.6 | (BJKHBEAE_00532 or BJKHBEAE_01571 or BJKHBEAE_02105 or BJKHBEAE_03840) and BJKHBEAE_01572 | -
(R)-2,3-Dihydroxy-3-methylbutanoate:NADP+ oxidoreductase (isomerizing) | NADP + (2R)-2,3-dihydroxy-3-methylbutanoate <-> H+ + NADPH + (2S)-2-hydroxy-2-methyl-3-oxobutanoate | cytosol | 1.1.1.86 | BJKHBEAE_03050 | -
(S)-2-Acetolactate pyruvate-lyase (carboxylating) | TPP + (2S)-2-hydroxy-2-methyl-3-oxobutanoate <-> Pyruvate + 2-Hydroxyethyl-ThPP | cytosol | 2.2.1.6 | (BJKHBEAE_00532 or BJKHBEAE_01571 or BJKHBEAE_02105 or BJKHBEAE_03840) and BJKHBEAE_01572 | -
(R)-2,3-Dihydroxy-3-methylbutanoate hydro-lyase | (2R)-2,3-dihydroxy-3-methylbutanoate -> H2O + 3-Methyl-2-oxobutanoate | cytosol | 4.2.1.9 | BJKHBEAE_00138 or BJKHBEAE_02198 or BJKHBEAE_03047 or BJKHBEAE_04280 | -

Subsystem: L-isoleucine biosynthesis III